One subsystem of AGORA2 Staphylococcus aureus M0822, a genome-scale metabolic model of Staphylococcus aureus M0822, version 2.01: 10 reactions and 9 genes.

- 5-amino-1-(5-phospho-D-ribosyl)imidazole-4-carboxylate + H+ -> 5-amino-1-(5-phospho-D-ribosyl)imidazole + CO2 in the cytosol. 5aizc decarboxylase (EC 4.1.1.21), encoded by (B463_RS08775 and B463_RS08770) or B463_RS08775 or B463_RS08770. MetaNetX MNXR81638.
- Adenosine + H2O -> Adenine + D-ribose in the cytosol. adenosine hydrolase (EC 3.2.2.8), encoded by B463_RS04990. MetaNetX MNXR68287.
- 2-deoxyadenosine + phosphate <-> 2-Deoxy-D-ribose 1-phosphate + Adenine in the cytosol. Purine-Nucleoside Phosphorylase (Deoxyadenosine) (EC 2.4.2.1), encoded by B463_RS14450 or B463_RS04465. Rhea 27745; KEGG R02557; MetaNetX MNXR103344.
- Deoxyguanosine + phosphate <-> 2-Deoxy-D-ribose 1-phosphate + Guanine in the cytosol. Purine-Nucleoside Phosphorylase (Deoxyguanosine) (EC 2.4.2.1, 2.4.2.4), encoded by B463_RS14450 or B463_RS04465. Rhea 27741; KEGG R01969; MetaNetX MNXR103346.
- Deoxyinosine + phosphate <-> 2-Deoxy-D-ribose 1-phosphate + Hypoxanthine in the cytosol. Purine-Nucleoside Phosphorylase (Deoxyinosine) (EC 2.4.2.1, 2.4.2.4), encoded by B463_RS14450 or B463_RS04465. Rhea 27753; KEGG R02748; MetaNetX MNXR103348.
- Inosine + phosphate <-> Hypoxanthine + alpha-D-Ribose 1-phosphate in the cytosol. Purine-Nucleoside Phosphorylase (Inosine) (EC 2.4.2.1, 2.4.2.15), encoded by B463_RS04465 or B463_RS14450. Rhea 27649; KEGG R01863; MetaNetX MNXR103347.
- Guanosine + phosphate <-> Guanine + alpha-D-Ribose 1-phosphate in the cytosol. Purine-Nucleoside Phosphorylase (Guanosine) (EC 2.4.2.1, 2.4.2.15), encoded by B463_RS14450 or B463_RS04465. Rhea 13236; KEGG R02147; MetaNetX MNXR103345.
- H2O + IMP -> Inosine + phosphate in the cytosol. 5-Nucleotidase (IMP) (EC 3.1.3.5, 3.1.3.99), encoded by B463_RS17475. Rhea 27721; KEGG R01126; MetaNetX MNXR102030.
- 5-Phospho-alpha-D-ribose 1-diphosphate + Xanthine -> Diphosphate + Xanthosine 5-phosphate in the cytosol. xanthine phosphoribosyltransferase (EC 2.4.2.22, 2.4.2.8), encoded by 1213727.3.332.peg. KEGG R02142; MetaNetX MNXR105243.
- Diphosphate + Xanthosine 5-phosphate <-> 5-Phospho-alpha-D-ribose 1-diphosphate + Xanthine in the cytosol. Xanthine phosphoribosyltransferase, reversible (EC 2.4.2.22, 2.4.2.8), encoded by B463_RS06195 or B463_RS05685. MetaNetX MNXR70076.

Genes: B463_RS08775, B463_RS08770, B463_RS04990, B463_RS17475, B463_RS14450, B463_RS04465, 1213727.3.332.peg, B463_RS06195, B463_RS05685

Subsystem: Purine catabolism